# Fructose and mannose metabolism - Pseudomonas aeruginosa YL84
KEGG pathway paeg00051
Organism: Pseudomonas aeruginosa YL84 (Prokaryotes > Bacteria > other Gammaproteobacteria > Pseudomonas)
Genes are placed on KEGG's reference pathway by orthology. The organism may not use every step.
Class: Metabolism > Carbohydrate metabolism

## GDP-Man biosynthesis, Fru-6P => GDP-Man (module M01000, complete in this genome)
1) D-Fructose 6-phosphate <=> D-Mannose 6-phosphate. D-Mannose 6-phosphate <=> D-Fructose 6-phosphate (R00772, EC 5.3.1.8). Catalysed by mannose-1-phosphate guanylyltransferase / mannose-6-phosphate isomerase: AI22_04535, AI22_19395, AI22_26240.
2) D-Mannose 6-phosphate <=> D-Mannose 1-phosphate (R01818, EC 5.4.2.8). Catalysed by phosphomannomutase / phosphoglucomutase: AI22_05225.
3) D-Mannose 1-phosphate => GDP-mannose. GTP + D-Mannose 1-phosphate <=> Diphosphate + GDP-mannose (R00885, EC 2.7.7.13). Catalysed by mannose-1-phosphate guanylyltransferase / mannose-6-phosphate isomerase: AI22_04535, AI22_19395, AI22_26240.

## GDP-D-Rha biosynthesis, GDP-Man => GDP-D-Rha (module M01018, complete in this genome)
1) GDP-mannose => GDP-4-dehydro-6-deoxy-D-mannose. GDP-mannose <=> GDP-4-dehydro-6-deoxy-D-mannose + H2O (R00888, EC 4.2.1.47). Catalysed by GDPmannose 4,6-dehydratase: AI22_04530.
2) GDP-4-dehydro-6-deoxy-D-mannose <=> GDP-6-deoxy-D-mannose. GDP-6-deoxy-D-mannose + NAD+ <=> GDP-4-dehydro-6-deoxy-D-mannose + NADH + H+ (R03397, EC 1.1.1.281). Catalysed by GDP-4-dehydro-6-deoxy-D-mannose reductase: AI22_04525. Alternatively: GDP-6-deoxy-D-mannose + NADP+ <=> GDP-4-dehydro-6-deoxy-D-mannose + NADPH + H+ (R03399, EC 1.1.1.281). Catalysed by GDP-4-dehydro-6-deoxy-D-mannose reductase: AI22_04525.

## Further reactions
- D-Fructose => D-Fructose 6-phosphate. ATP + D-Fructose <=> ADP + D-Fructose 6-phosphate (R00760, EC 2.7.1.4). Catalysed by fructokinase: AI22_19955.
- D-Fructose 1,6-bisphosphate => D-Fructose 6-phosphate. D-Fructose 1,6-bisphosphate + H2O <=> D-Fructose 6-phosphate + Orthophosphate (R00762, EC 3.1.3.11). Catalysed by fructose-1,6-bisphosphatase I: AI22_06335.
- D-Fructose 1,6-bisphosphate <=> D-Glyceraldehyde 3-phosphate. D-Fructose 1,6-bisphosphate <=> Glycerone phosphate + D-Glyceraldehyde 3-phosphate (R01068, EC 4.1.2.13). Catalysed by fructose-bisphosphate aldolase, class II: AI22_01095.
- D-Glyceraldehyde 3-phosphate <=> Glycerone phosphate (R01015, EC 5.3.1.1). Catalysed by triosephosphate isomerase (TIM): AI22_08180.
- D-Fructose 1-phosphate <=> Glycerone phosphate + D-Glyceraldehyde (R02568, EC 4.1.2.13). Catalysed by fructose-bisphosphate aldolase, class II: AI22_01095.
- D-Fructose 1-phosphate => D-Fructose 1,6-bisphosphate. ATP + D-Fructose 1-phosphate <=> ADP + D-Fructose 1,6-bisphosphate (R13203, EC 2.7.1.56). Catalysed by 1-phosphofructokinase: AI22_26290.
- D-Fructose => D-Fructose 1-phosphate. Protein N(pi)-phospho-L-histidine + D-Fructose <=> Protein histidine + D-Fructose 1-phosphate (R03232, EC 2.7.1.202). Catalysed by fructose PTS system EIIBC or EIIC component: AI22_26285.
- GDP-mannose => GDP-D-mannuronate. GDP-mannose + H2O + 2 NAD+ <=> GDP-D-mannuronate + 2 NADH + 2 H+ (R00880, EC 1.1.1.132). Catalysed by GDP-mannose 6-dehydrogenase: AI22_26185.
- GDP-D-mannuronate => (beta-D-Mannuronate)n. GDP-D-mannuronate + (beta-D-Mannuronate)n <=> (beta-D-Mannuronate)n + GDP (R08692, EC 2.4.1.33). Catalysed by mannuronan synthase: AI22_26190; mannuronan synthase: AI22_26195.
- (beta-D-Mannuronate)n <=> (Alginate)n (R08693, EC 5.1.3.37). Catalysed by mannuronan 5-epimerase: AI22_26210.
- (Alginate)n <=> Oligouronide with 4-deoxy-alpha-L-erythro-hex-4-enopyranuronosyl group (R03706, EC 4.2.2.3). Catalysed by poly(beta-D-mannuronate) lyase: algL (AI22_26220).
- L-Fuculose 1-phosphate => (S)-Lactaldehyde + Glycerone phosphate. L-Fuculose 1-phosphate <=> Glycerone phosphate + (S)-Lactaldehyde (R02262, EC 4.1.2.17). Catalysed by L-fuculose-phosphate aldolase: AI22_02790.
- Mannitol <=> D-Fructose. Mannitol + NAD+ <=> D-Fructose + NADH + H+ (R00868, EC 1.1.1.67). Catalysed by mannitol 2-dehydrogenase: AI22_19945.

## Compounds on the reference map, across all species
D-Fructose 6-phosphate; D-Fructose; GDP-mannose; Glycerone phosphate; D-Glyceraldehyde 3-phosphate; D-Mannose; (S)-Lactate; L-Sorbose; alpha-D-Glucose; D-Mannose 6-phosphate; GDP-L-fucose; D-Fructose 1,6-bisphosphate; Mannitol; (S)-Lactaldehyde; Mannan; L-Rhamnose; D-Glyceraldehyde; D-Mannose 1-phosphate; D-Mannitol 1-phosphate; beta-D-Fructose 2,6-bisphosphate; D-Sorbitol; L-Rhamnulose; GDP-D-mannuronate; L-Fucose; D-Fructose 1-phosphate; Sorbitol 6-phosphate; L-Fuculose 1-phosphate; L-Rhamnulose 1-phosphate; GDP-4-dehydro-6-deoxy-D-mannose; Fructan; D-Allose; L-Fuconate; L-Fuculose; (Alginate)n; L-Rhamnonate; L-Rhamnofuranose; 1,4-beta-D-Mannan; Sorbose 1-phosphate; D-Allose 6-phosphate; GDP-6-deoxy-D-talose; L-Fucose 1-phosphate; L-Rhamnono-1,4-lactone; GDP-6-deoxy-D-mannose; beta-D-Fructose 2-phosphate; 2-Dehydro-3-deoxy-L-fuconate; 2-Dehydro-3-deoxy-L-rhamnonate; (beta-D-Mannuronate)n; Oligouronide with 4-deoxy-alpha-L-erythro-hex-4-enopyranuronosyl group; ADP-mannose; 2-(alpha-D-Mannosyl)-3-phosphoglycerate; 2-O-(alpha-D-Mannosyl)-D-glycerate; L-Fucono-1,5-lactone; D-Allulose 6-phosphate; 2,4-Diketo-3-deoxy-L-fuconate; beta-L-Fucopyranose

## Modules complete in this genome
- GDP-Man biosynthesis, Fru-6P => GDP-Man (M01000)
- GDP-D-Rha biosynthesis, GDP-Man => GDP-D-Rha (M01018)

## Related pathways
- Glycolysis / Gluconeogenesis; Galactose metabolism; Ascorbate and aldarate metabolism; Amino sugar and nucleotide sugar metabolism; Pyruvate metabolism
